AGORA2 Bifidobacterium catenulatum DSM 16992: Starch and sucrose metabolism
Organism: Bifidobacterium catenulatum DSM 16992
18 reactions and 20 genes.

1. 1,4-beta-D-Glucan glucohydrolase, EC 3.2.1.21
   cellobiose + Water -> 2 D-glucose  (cytosol)
   Genes: (566552.4.peg.1 and 566552.4.peg.2 and 566552.4.peg.3) or 566552.4.peg.1222 or 566552.4.peg.1293 or 566552.4.peg.299

2. beta-glucosidase (methyl-alpha-D-glucoside), EC 3.2.1.21
   Water + alpha-Methyl-D-glucoside <-> D-glucose + methanol  (cytosol)
   Genes: (566552.4.peg.1 and 566552.4.peg.2 and 566552.4.peg.3) or 566552.4.peg.1222 or 566552.4.peg.1293 or 566552.4.peg.299

3. beta-glucosidase, EC 3.2.1.21
   Water + beta-Methylglucoside <-> D-glucose + methanol  (cytosol)
   Genes: (566552.4.peg.1 and 566552.4.peg.2 and 566552.4.peg.3) or 566552.4.peg.1222 or 566552.4.peg.1293 or 566552.4.peg.299

4. Maltodextrin glucosidase (dextrin), EC 3.2.1.20
   Dextrin + 5 Water -> 6 D-glucose  (cytosol)
   Genes: 566552.4.peg.136

5. beta-fructofuranosidase, EC 3.2.1.26
   Water + Sucrose 6-phosphate -> D-Fructose + D-Glucose 6-phosphate  (cytosol)
   Genes: 566552.4.peg.1278 and 566552.4.peg.342

6. Glycogen phosphorylase, EC 2.4.1.1
   Glycogen + proton + hydrogenphosphate <-> D-Glucose 1-phosphate + glycogen(n-1)  (cytosol)
   Genes: 566552.4.peg.47

7. Isomaltose 6-alpha-D-glucanohydrolase, EC 3.2.1.10
   Water + Isomaltose, Brachiose -> 2 D-glucose  (cytosol)
   Genes: 566552.4.peg.136

8. Amylomaltase (maltotriose), EC 2.4.1.25
   Maltose + maltotriose -> D-glucose + Maltotetraose  (cytosol)
   Genes: 566552.4.peg.1283 and 566552.4.peg.1349

9. Amylomaltase (maltotetraose), EC 2.4.1.25
   Maltose + Maltotetraose -> D-glucose + maltopentaose  (cytosol)
   Genes: 566552.4.peg.1283 and 566552.4.peg.1349

10. Amylomaltase (maltopentaose), EC 2.4.1.25
   Maltose + maltopentaose -> D-glucose + Maltohexaose  (cytosol)
   Genes: 566552.4.peg.1283 and 566552.4.peg.1349

11. Amylomaltase (maltohexaose), EC 2.4.1.25
   Maltose + Maltohexaose -> D-glucose + maltoheptaose  (cytosol)
   Genes: 566552.4.peg.1283 and 566552.4.peg.1349

12. Maltodextrin glucosidase (maltoheptaose), EC 3.2.1.1
   Water + maltoheptaose -> D-glucose + Maltohexaose  (cytosol)
   Genes: 566552.4.peg.136

13. Maltodextrin glucosidase (maltohexaose), EC 3.2.1.1
   Water + Maltohexaose -> D-glucose + maltopentaose  (cytosol)
   Genes: 566552.4.peg.136

14. Maltodextrin glucosidase (maltopentaose), EC 3.2.1.1
   Water + maltopentaose -> D-glucose + Maltotetraose  (cytosol)
   Genes: 566552.4.peg.136

15. Maltodextrin glucosidase (maltotetraose), EC 3.2.1.1
   Water + Maltotetraose -> D-glucose + maltotriose  (cytosol)
   Genes: 566552.4.peg.136

16. Maltodextrin Glucosidase (Maltotriose), EC 3.2.1.20
   Water + maltotriose -> D-glucose + Maltose  (cytosol)
   Genes: 566552.4.peg.136

17. Alpha-Glucosidase, EC 3.2.1.20
   Water + Maltose -> 2 D-glucose  (cytosol)
   Genes: 566552.4.peg.1029 or (566552.4.peg.1261 and 566552.4.peg.1262 and 566552.4.peg.1263) or 566552.4.peg.1281 or 566552.4.peg.136

18. maltose O-acetyltransferase, EC 2.3.1.79
   Acetyl-CoA + Maltose <-> Acetyl-maltose + Coenzyme A  (cytosol)
   Genes: 566552.4.peg.1072 or 566552.4.peg.1165 or 566552.4.peg.431

Genes: 566552.4.peg.1283, 566552.4.peg.1349, 566552.4.peg.1, 566552.4.peg.2, 566552.4.peg.3, 566552.4.peg.1222, 566552.4.peg.1293, 566552.4.peg.299, 566552.4.peg.136, 566552.4.peg.1278, 566552.4.peg.342, 566552.4.peg.47, 566552.4.peg.1029, 566552.4.peg.1261, 566552.4.peg.1262, 566552.4.peg.1263, 566552.4.peg.1281, 566552.4.peg.1072, 566552.4.peg.1165, 566552.4.peg.431